D-Alanine metabolism in Escherichia coli K-12
Subsystem of Escherichia coli K12 SEED model (ModelSEED/ProjectNotebooks), a genome-scale metabolic model of Escherichia coli K-12. It holds 3 reactions and 3 genes.
The model file names no subsystems; reactions are grouped by the subsystem or pathway that their identifiers have in BiGG, VMH, KEGG or MetaCyc, so a group may be only a fragment of its pathway.

reaction | equation | compartment | EC | gene rule | PMID
rxn00283: L-Alanine racemase | L-Alanine ⇌ D-Alanine | cytosol | 5.1.1.1 | peg.3963 | -
rxn00283: L-Alanine racemase | L-Alanine ⇌ D-Alanine | cytosol | 5.1.1.1 | peg.3963 | -
rxn00851: D-AlanineD-Alanine ligase (ADP-forming) | ATP + 2 D-Alanine ⇌ ADP + Phosphate + H+ + Ala-Ala | cytosol | 6.3.2.4 | (peg.93) or (peg.378) | -